AGORA 1.03 Dorea formicigenerans ATCC 27755: Tryptophan metabolism
Organism: Dorea formicigenerans ATCC 27755
9 reactions and 3 genes.

1. anthranilate synthase, EC 4.1.3.27
   chorismate + L-glutamine -> anthranilate + L-glutamate(1-) + H+ + pyruvate  (cytosol)
   Genes: 411461.4.peg.1142

2. anthranilate phosphoribosyltransferase, EC 2.4.2.18
   anthranilate + 5-Phospho-alpha-D-ribose 1-diphosphate -> Diphosphate + N-(5-Phospho-D-ribosyl)anthranilate  (cytosol)

3. phosphoribosylanthranilate isomerase, EC 5.3.1.24
   N-(5-Phospho-D-ribosyl)anthranilate <-> 1-(2-Carboxyphenylamino)-1-deoxy-D-ribulose 5-phosphate  (cytosol)

4. indole-3-glycerol-phosphate synthase, EC 4.1.1.48
   1-(2-Carboxyphenylamino)-1-deoxy-D-ribulose 5-phosphate + H+ -> C-(3-Indolyl)-glycerol 3-phosphate + CO2 + H2O  (cytosol)

5. tryptophan synthase (indoleglycerol phosphate), EC 4.2.1.20
   C-(3-Indolyl)-glycerol 3-phosphate + L-serine -> Glyceraldehyde 3-phosphate + H2O + L-tryptophan  (cytosol)
   Genes: 411461.4.peg.1141

6. tryptophan transaminase, EC 2.6.1.27
   2-Oxoglutarate + L-tryptophan <-> L-glutamate(1-) + Indolepyruvate  (cytosol)
   Genes: 411461.4.peg.2229

7. tryptophan synthase (indoleglycerol phosphate), EC 4.1.2.8, 4.2.1.20
   C-(3-Indolyl)-glycerol 3-phosphate -> Glyceraldehyde 3-phosphate + Indole  (cytosol)
   Genes: 411461.4.peg.1141

8. tryptophan synthase (indole), EC 4.2.1.122, 4.2.1.20
   Indole + L-serine -> H2O + L-tryptophan  (cytosol)
   Genes: 411461.4.peg.1141

9. anthranilate synthase 2, EC 4.1.3.27
   chorismate + Ammonium -> anthranilate + H2O + H+ + pyruvate  (cytosol)
   Genes: 411461.4.peg.1142